A KEGG organism pathway
Organism: Bartonella bacilliformis (Prokaryotes > Bacteria > Alphaproteobacteria > Bartonella) (part 4 of 4)
The steps and any description are KEGG's general ones. This genome's genes are matched to them by orthology.

Further reactions
- Pyruvate <=> Acetyl-CoA. Pyruvate + CoA + NAD+ <=> Acetyl-CoA + CO2 + NADH + H+ (R00209, EC 1.2.1.104). Catalysed by pyruvate dehydrogenase E1 component subunit alpha: pdhA (BARBAKC583_0534); pyruvate dehydrogenase E1 component subunit beta: pdhB (BARBAKC583_0535); dihydrolipoyl dehydrogenase: lpdA1, lpdA2; pyruvate dehydrogenase E2 component (dihydrolipoyllysine-residue acetyltransferase): pdhC (BARBAKC583_0536).
- L-Cysteate <=> 3-Sulfopyruvate. L-Cysteate + 2-Oxoglutarate <=> 3-Sulfopyruvate + L-Glutamate (R02433, EC 2.6.1.1). Catalysed by aspartate aminotransferase: aatA.
- D-Alanine <=> D-Alanyl-D-alanine. ATP + 2 D-Alanine <=> ADP + Orthophosphate + D-Alanyl-D-alanine (R01150, EC 6.3.2.4). Catalysed by D-alanine-D-alanine ligase: ddlB (BARBAKC583_0944).
- 3-Sulfinylpyruvate <=> 3-Sulfino-L-alanine. 3-Sulfino-L-alanine + 2-Oxoglutarate <=> 3-Sulfinylpyruvate + L-Glutamate (R02619, EC 2.6.1.1). Catalysed by aspartate aminotransferase: aatA.
- L-Cysteine + [Enzyme]-cysteine <=> [Enzyme]-S-sulfanylcysteine. [Enzyme]-cysteine + L-Cysteine <=> [Enzyme]-S-sulfanylcysteine + L-Alanine (R07460, EC 2.8.1.7). Catalysed by cysteine desulfurase: BARBAKC583_0809.
- Mercaptopyruvate <=> L-Cysteine. L-Cysteine + 2-Oxoglutarate <=> Mercaptopyruvate + Glutamate (R00896, EC 2.6.1.1). Catalysed by aspartate aminotransferase: aatA.
- 2-Oxoglutarate <=> Succinyl-CoA. 2-Oxoglutarate + CoA + NAD+ <=> Succinyl-CoA + CO2 + NADH + H+ (R08549, EC 1.2.1.105). Catalysed by 2-oxoglutarate dehydrogenase E1 component: sucA; dihydrolipoyl dehydrogenase: lpdA1, lpdA2; 2-oxoglutarate dehydrogenase E2 component (dihydrolipoamide succinyltransferase): sucB.
- D-Glutamate <=> D-Glutamine. D-Glutamine + H2O <=> D-Glutamate + Ammonia (R01579, EC 3.5.1.2). Catalysed by phosphoribosylformylglycinamidine synthase subunit PurQ / glutaminase: purQ.
- (S)-Methylmalonate semialdehyde <=> Methylmalonate. (S)-Methylmalonate semialdehyde + NAD+ + H2O <=> Methylmalonate + NADH + H+ (R03869, EC 1.2.1.3). Catalysed by aldehyde dehydrogenase (NAD+): BARBAKC583_0289.
- Itaconate <=> Itaconyl-CoA. ATP + Itaconate + CoA <=> ADP + Orthophosphate + Itaconyl-CoA (R02404, EC 6.2.1.5). Catalysed by succinyl-CoA synthetase alpha subunit: sucD; succinyl-CoA synthetase beta subunit: sucC.
- GTP <=> Guanosine 3'-diphosphate 5'-triphosphate. ATP + GTP <=> AMP + Guanosine 3'-diphosphate 5'-triphosphate (R00429, EC 2.7.6.5). Catalysed by GTP diphosphokinase / guanosine-3',5'-bis(diphosphate) 3'-diphosphatase: relA (BARBAKC583_0468).
- Guanosine 3',5'-bis(diphosphate) <=> GDP. Guanosine 3',5'-bis(diphosphate) + H2O <=> GDP + Diphosphate (R00336, EC 3.1.7.2). Catalysed by GTP diphosphokinase / guanosine-3',5'-bis(diphosphate) 3'-diphosphatase: relA.
- dGTP <=> dGMP. dGTP + H2O <=> dGMP + Diphosphate (R01855, EC 3.6.1.-). Catalysed by XTP/dITP diphosphohydrolase: rdgB (BARBAKC583_1336).
- dGTP <=> Deoxyguanosine. dGTP + H2O <=> Deoxyguanosine + Triphosphate (R01856, EC 3.1.5.1). Catalysed by dGTPase: BARBAKC583_0750.
- Dihydrofolate <=> Folate. Dihydrofolate + NAD+ <=> Folate + NADH + H+ (R02235, EC 1.5.1.3). Catalysed by dihydrofolate reductase: folA.
- Folate <=> Tetrahydrofolate. Tetrahydrofolate + 2 NAD+ <=> Folate + 2 NADH + 2 H+ (R00937, EC 1.5.1.3). Catalysed by dihydrofolate reductase: folA.
- Folinic acid <=> 5,10-Methenyltetrahydrofolate. ATP + Folinic acid + H+ <=> ADP + Orthophosphate + 5,10-Methenyltetrahydrofolate (R02301, EC 6.3.3.2). Catalysed by 5-formyltetrahydrofolate cyclo-ligase: BARBAKC583_0203.
- Tetrahydrofolate <=> 10-Formyltetrahydrofolate. L-Methionyl-tRNA + 10-Formyltetrahydrofolate <=> Tetrahydrofolate + N-Formylmethionyl-tRNA (R03940, EC 2.1.2.9). Catalysed by methionyl-tRNA formyltransferase: fmt (BARBAKC583_1320).
- Tetrahydrofolate <=> 5,10-Methenyltetrahydrofolate. 5'-Phosphoribosylglycinamide + 5,10-Methenyltetrahydrofolate + H2O <=> 5'-Phosphoribosyl-N-formylglycinamide + Tetrahydrofolate (R04326, EC 2.1.2.2). Catalysed by phosphoribosylglycinamide formyltransferase 1: purN.
- Folate <=> Tetrahydrofolate. Tetrahydrofolate + 2 NADP+ <=> Folate + 2 NADPH + 2 H+ (R00940, EC 1.5.1.3). Catalysed by dihydrofolate reductase: folA.
- Dihydrofolate <=> Folate. Dihydrofolate + NADP+ <=> Folate + NADPH + H+ (R02236, EC 1.5.1.3). Catalysed by dihydrofolate reductase: folA.
- Adenosine <=> Adenine. Adenosine + Orthophosphate <=> Adenine + alpha-D-Ribose 1-phosphate (R01561, EC 2.4.2.1). Catalysed by purine-nucleoside/S-methyl-5'-thioadenosine phosphorylase / adenosine deaminase: BARBAKC583_0996.
- dADP <=> dAMP. ATP + dAMP <=> ADP + dADP (R01547, EC 2.7.4.3). Catalysed by adenylate kinase: adk.
- Cob(II)yrinate a,c diamide <=> Cob(I)yrinate a,c diamide. 2 Cob(II)yrinate a,c diamide + Reduced FMN <=> 2 Cob(I)yrinate a,c diamide + FMN + 2 H+ (R05218, EC 1.16.8.-). Catalysed by cob(II)yrinic acid a,c-diamide reductase: BARBAKC583_0855.
- D-Fructose 1-phosphate <=> Glycerone phosphate. D-Fructose 1-phosphate <=> Glycerone phosphate + D-Glyceraldehyde (R02568, EC 4.1.2.13). Catalysed by fructose-bisphosphate aldolase, class I: fbaB.
- CTP <=> CMP. CTP + H2O <=> CMP + Diphosphate (R00515, EC 3.6.1.-). Catalysed by nucleoside triphosphate pyrophosphatase: maf1 (BARBAKC583_0007), maf2 (BARBAKC583_0212).
- CDP <=> CMP. ATP + CMP <=> ADP + CDP (R00512, EC 2.7.4.25). Catalysed by CMP/dCMP kinase: cmk (BARBAKC583_1304).
- dCTP <=> dUTP. dCTP + H2O <=> dUTP + Ammonia (R02325, EC 3.5.4.13). Catalysed by dCTP deaminase: dcd (BARBAKC583_1200).
- dUDP <=> dUMP. ATP + dUMP <=> ADP + dUDP (R02098, EC 2.7.4.9). Catalysed by dTMP kinase: tmk.
- L-Serine <=> 5,10-Methylenetetrahydromethanopterin. L-Serine + 5,6,7,8-Tetrahydromethanopterin <=> 5,10-Methylenetetrahydromethanopterin + Glycine + H2O (R09099, EC 2.1.2.1). Catalysed by glycine hydroxymethyltransferase: glyA.
- N-Acetyl-D-glucosamine <=> N-Acetyl-alpha-D-glucosamine 1-phosphate. N-Acetyl-D-glucosamine + ATP <=> N-Acetyl-alpha-D-glucosamine 1-phosphate + ADP (R08968, EC 2.7.1.162, 2.7.1.-). Catalysed by N-acetylmuramate 1-kinase: BARBAKC583_1355.
- Heme <=> Heme O. Heme + H2O + trans,trans-Farnesyl diphosphate <=> Heme O + Diphosphate (R07411, EC 2.5.1.141). Catalysed by heme o synthase: cyoE (BARBAKC583_0405).
- Heme O <=> Heme A. Heme O + H2O + 2 Acceptor <=> Heme A + 2 Reduced acceptor (R07412, EC 1.17.99.9). Catalysed by heme a synthase: BARBAKC583_0627.
- Hydroxyproline <=> L-1-Pyrroline-3-hydroxy-5-carboxylate. Hydroxyproline + NAD+ <=> L-1-Pyrroline-3-hydroxy-5-carboxylate + NADH + H+ (R03291, EC 1.5.1.2). Catalysed by pyrroline-5-carboxylate reductase: BARBAKC583_1041.
- Hydroxyproline <=> L-1-Pyrroline-3-hydroxy-5-carboxylate. Hydroxyproline + NADP+ <=> L-1-Pyrroline-3-hydroxy-5-carboxylate + NADPH + H+ (R03293, EC 1.5.1.2). Catalysed by pyrroline-5-carboxylate reductase: BARBAKC583_1041.
- alpha-D-Ribose 1-phosphate <=> D-Ribose 5-phosphate (R01057, EC 5.4.2.2). Catalysed by phosphoglucomutase: BARBAKC583_1175.
- UMP <=> UTP. UTP + H2O <=> UMP + Diphosphate (R00662, EC 3.6.1.-). Catalysed by nucleoside triphosphate pyrophosphatase: maf1, maf2.
- Thiamin diphosphate <=> Thiamin triphosphate. Thiamin diphosphate + ADP <=> Thiamin triphosphate + AMP (R11319, EC 2.7.4.3). Catalysed by adenylate kinase: adk.
- Inositol 1-phosphate <=> myo-Inositol. Inositol 1-phosphate + H2O <=> myo-Inositol + Orthophosphate (R01185, EC 3.1.3.25). Catalysed by myo-inositol-1(or 4)-monophosphatase: BARBAKC583_0159.
- 2-Polyprenyl-6-methoxyphenol <=> 2-Polyprenyl-6-methoxy-1,4-benzoquinone. 2-Polyprenyl-6-methoxyphenol + Oxygen <=> 2-Polyprenyl-6-methoxy-1,4-benzoquinone + H2O (R08773, EC 1.14.13.-). Catalysed by 2-octaprenyl-6-methoxyphenol hydroxylase: BARBAKC583_0092, BARBAKC583_0816.
- 2-Polyprenyl-6-methoxy-1,4-benzoquinone <=> 2-Polyprenyl-3-methyl-6-methoxy-1,4-benzoquinone. 2-Polyprenyl-6-methoxy-1,4-benzoquinone + S-Adenosyl-L-methionine <=> 2-Polyprenyl-3-methyl-6-methoxy-1,4-benzoquinone + S-Adenosyl-L-homocysteine (R08774). Catalysed by demethylmenaquinone methyltransferase / 2-methoxy-6-polyprenyl-1,4-benzoquinol methylase: ubiE.
- Links Ubiquinol and Ubiquinone. 2 Ubiquinol + Oxygen + 8 H+ <=> 2 Ubiquinone + 2 H2O + 8 H+ (R11335, EC 7.1.1.3). Catalysed by cytochrome o ubiquinol oxidase subunit II: cyoA (BARBAKC583_1275); cytochrome o ubiquinol oxidase subunit I: cyoB (BARBAKC583_1274).
- Carboxynorspermidine <=> Norspermidine. Carboxynorspermidine <=> Norspermidine + CO2 (R09082, EC 4.1.1.96). Catalysed by carboxynorspermidine decarboxylase: nspC (BARBAKC583_0029).
- meso-2,6-Diaminoheptanedioate <=> UDP-N-acetylmuramoyl-L-alanyl-gamma-D-glutamyl-meso-2,6-diaminopimelate. ATP + UDP-N-acetylmuramoyl-L-alanyl-D-glutamate + meso-2,6-Diaminoheptanedioate <=> ADP + Orthophosphate + UDP-N-acetylmuramoyl-L-alanyl-gamma-D-glutamyl-meso-2,6-diaminopimelate (R02788, EC 6.3.2.13). Catalysed by UDP-N-acetylmuramoyl-L-alanyl-D-glutamate--2,6-diaminopimelate ligase: murE (BARBAKC583_0952).
- UDP-N-acetylmuramoyl-L-alanyl-gamma-D-glutamyl-meso-2,6-diaminopimelate <=> UDP-N-acetylmuramoyl-L-alanyl-D-glutamyl-6-carboxy-L-lysyl-D-alanyl-D-alanine. ATP + UDP-N-acetylmuramoyl-L-alanyl-gamma-D-glutamyl-meso-2,6-diaminopimelate + D-Alanyl-D-alanine <=> ADP + Orthophosphate + UDP-N-acetylmuramoyl-L-alanyl-D-glutamyl-6-carboxy-L-lysyl-D-alanyl-D-alanine (R04617, EC 6.3.2.10). Catalysed by UDP-N-acetylmuramoyl-tripeptide--D-alanyl-D-alanine ligase: murF (BARBAKC583_0951).
- UDP-N-acetylmuramoyl-L-alanyl-D-glutamyl-6-carboxy-L-lysyl-D-alanyl-D-alanine <=> Undecaprenyl-diphospho-N-acetylmuramoyl-L-alanyl-D-glutamyl-meso-2,6-diaminopimeloyl-D-alanyl-D-alanine. UDP-N-acetylmuramoyl-L-alanyl-D-glutamyl-6-carboxy-L-lysyl-D-alanyl-D-alanine + di-trans,poly-cis-Undecaprenyl phosphate <=> UMP + Undecaprenyl-diphospho-N-acetylmuramoyl-L-alanyl-D-glutamyl-meso-2,6-diaminopimeloyl-D-alanyl-D-alanine (R05630, EC 2.7.8.13). Catalysed by phospho-N-acetylmuramoyl-pentapeptide-transferase: mraY (BARBAKC583_0950).
- Undecaprenyl-diphospho-N-acetylmuramoyl-L-alanyl-D-glutamyl-meso-2,6-diaminopimeloyl-D-alanyl-D-alanine <=> Undecaprenyl-diphospho-N-acetylmuramoyl-(N-acetylglucosamine)-L-alanyl-D-glutamyl-meso-2,6-diaminopimeloyl-D-alanyl-D-alanine. Undecaprenyl-diphospho-N-acetylmuramoyl-L-alanyl-D-glutamyl-meso-2,6-diaminopimeloyl-D-alanyl-D-alanine + UDP-N-acetyl-alpha-D-glucosamine <=> Undecaprenyl-diphospho-N-acetylmuramoyl-(N-acetylglucosamine)-L-alanyl-D-glutamyl-meso-2,6-diaminopimeloyl-D-alanyl-D-alanine + UDP (R05032, EC 2.4.1.227). Catalysed by UDP-N-acetylglucosamine--N-acetylmuramyl-(pentapeptide) pyrophosphoryl-undecaprenol N-acetylglucosamine transferase: murG (BARBAKC583_0947).
- D-Glucuronolactone <=> D-Glucarate. D-Glucuronolactone + NAD+ + 2 H2O <=> D-Glucarate + NADH + H+ (R02957, EC 1.2.1.3). Catalysed by aldehyde dehydrogenase (NAD+): BARBAKC583_0289.
- Indole-3-acetaldehyde <=> Indole-3-acetate. Indole-3-acetaldehyde + NAD+ + H2O <=> Indole-3-acetate + NADH + H+ (R02678, EC 1.2.1.3). Catalysed by aldehyde dehydrogenase (NAD+): BARBAKC583_0289.
- Nicotinate D-ribonucleotide <=> Nicotinate. Nicotinate D-ribonucleotide + Diphosphate + ADP + Orthophosphate <=> Nicotinate + 5-Phospho-alpha-D-ribose 1-diphosphate + ATP + H2O + H+ (R01724, EC 6.3.4.21). Catalysed by nicotinate phosphoribosyltransferase: pncB (BARBAKC583_1307).
- Nicotinate <=> Nicotinamide. Nicotinamide + H2O <=> Nicotinate + Ammonia (R01268, EC 3.5.1.19). Catalysed by nicotinamidase/pyrazinamidase: BARBAKC583_0960.
- NAD+ <=> NADP+. ATP + NAD+ <=> ADP + NADP+ (R00104, EC 2.7.1.23). Catalysed by NAD+ kinase: BARBAKC583_0609.
- dGDP <=> dGMP. ATP + dGMP <=> ADP + dGDP (R02090, EC 2.7.4.8). Catalysed by guanylate kinase: BARBAKC583_0502.
- dCDP <=> dCMP. ATP + dCMP <=> ADP + dCDP (R01665, EC 2.7.4.25). Catalysed by CMP/dCMP kinase: cmk.
- L-Alanine <=> D-Alanine (R00401, EC 5.1.1.1). Catalysed by alanine racemase: alr (BARBAKC583_1093).
- Pyridoxal phosphate <=> Pyridoxamine phosphate. Pyridoxamine phosphate + H2O + Oxygen <=> Pyridoxal phosphate + Ammonia + Hydrogen peroxide (R00277, EC 1.4.3.5). Catalysed by pyridoxamine 5'-phosphate oxidase: pdxH.
- dTTP <=> dTMP. dTTP + H2O <=> dTMP + Diphosphate (R11323, EC 3.6.1.-). Catalysed by nucleoside triphosphate pyrophosphatase: maf1, maf2.
- Biotin <=> Biotinyl-5'-AMP. ATP + Biotin <=> Diphosphate + Biotinyl-5'-AMP (R01074, EC 6.3.4.15). Catalysed by BirA family transcriptional regulator, biotin operon repressor / biotin---[acetyl-CoA-carboxylase] ligase: BARBAKC583_0792.
- Biotinyl-5'-AMP <=> Holo-[carboxylase]. Biotinyl-5'-AMP + Apo-[carboxylase] <=> AMP + Holo-[carboxylase] (R05145, EC 6.3.4.15). Catalysed by BirA family transcriptional regulator, biotin operon repressor / biotin---[acetyl-CoA-carboxylase] ligase: BARBAKC583_0792.
- HCO3- <=> CO2. HCO3- + H+ <=> CO2 + H2O (R10092, EC 4.2.1.1). Catalysed by carbonic anhydrase: BARBAKC583_0067.
- Tetrahydrobiopterin <=> 7,8-Dihydrobiopterin. Tetrahydrobiopterin + NADP+ <=> 7,8-Dihydrobiopterin + NADPH + H+ (R11765, EC 1.5.1.3). Catalysed by dihydrofolate reductase: folA.
- Propanoate <=> Propanoyl-CoA. ATP + Propanoate + CoA <=> AMP + Diphosphate + Propanoyl-CoA (R00925, EC 6.2.1.1). Catalysed by acetyl-CoA synthetase: acsA.
- myo-Inositol 4-phosphate <=> myo-Inositol. myo-Inositol 4-phosphate + H2O <=> myo-Inositol + Orthophosphate (R01186, EC 3.1.3.25). Catalysed by myo-inositol-1(or 4)-monophosphatase: BARBAKC583_0159.
- 4-Aminobutyraldehyde <=> 4-Aminobutanoate. 4-Aminobutyraldehyde + NADP+ + H2O <=> 4-Aminobutanoate + NADPH + H+ (R01986, EC 1.2.1.3). Catalysed by aldehyde dehydrogenase (NAD+): BARBAKC583_0289.
- 4-Aminobutyraldehyde <=> 4-Aminobutanoate. 4-Aminobutyraldehyde + NAD+ + H2O <=> 4-Aminobutanoate + NADH + H+ (R02549, EC 1.2.1.3). Catalysed by aldehyde dehydrogenase (NAD+): BARBAKC583_0289.
- Carboxyspermidine <=> Spermidine. Carboxyspermidine <=> Spermidine + CO2 (R09081, EC 4.1.1.96). Catalysed by carboxynorspermidine decarboxylase: nspC.
- Creatinine <=> Creatine. Creatinine + H2O <=> Creatine (R01884, EC 3.5.2.10). Catalysed by creatinine amidohydrolase: BARBAKC583_1108.
- sn-Glycerol 3-phosphate <=> Glycerone phosphate. sn-Glycerol 3-phosphate + NAD+ <=> Glycerone phosphate + NADH + H+ (R00842, EC 1.1.1.94). Catalysed by glycerol-3-phosphate dehydrogenase (NAD(P)+): gpsA (BARBAKC583_1191).
- sn-Glycerol 3-phosphate <=> Glycerone phosphate. sn-Glycerol 3-phosphate + NADP+ <=> Glycerone phosphate + NADPH + H+ (R00844, EC 1.1.1.94). Catalysed by glycerol-3-phosphate dehydrogenase (NAD(P)+): gpsA.
- sn-Glycerol 3-phosphate <=> 1-Acyl-sn-glycerol 3-phosphate. Acyl phosphate + sn-Glycerol 3-phosphate <=> 1-Acyl-sn-glycerol 3-phosphate + Orthophosphate (R12241, EC 2.3.1.275). Catalysed by acyl phosphate:glycerol-3-phosphate acyltransferase: BARBAKC583_0841.
- CDP-diacylglycerol <=> Phosphatidylglycerophosphate. CDP-diacylglycerol + sn-Glycerol 3-phosphate <=> CMP + Phosphatidylglycerophosphate (R01801, EC 2.7.8.5). Catalysed by CDP-diacylglycerol---glycerol-3-phosphate 3-phosphatidyltransferase: pgsA (BARBAKC583_0515).
- D-Glucose 6-phosphate <=> D-Fructose 6-phosphate (R00771, EC 5.3.1.9). Catalysed by glucose-6-phosphate isomerase: pgi.
- Cys-Gly <=> Glycine + L-Cysteine. Cys-Gly + H2O <=> L-Cysteine + Glycine (R00899, EC 3.4.11.1, 3.4.11.2). Catalysed by leucyl aminopeptidase: BARBAKC583_1264; aminopeptidase N: pepN (BARBAKC583_0439).
- Glutathione <=> R-S-Glutathione. RX + Glutathione <=> Halide + R-S-Glutathione (R03522, EC 2.5.1.18). Catalysed by glutathione S-transferase: BARBAKC583_1050.
- R-S-Cysteinylglycine <=> S-Substituted L-cysteine. R-S-Cysteinylglycine + H2O <=> S-Substituted L-cysteine + Glycine (R04951, EC 3.4.11.1, 3.4.11.2). Catalysed by leucyl aminopeptidase: BARBAKC583_1264; aminopeptidase N: pepN.
- Glutathione disulfide <=> Glutathione. 2 Glutathione + NADP+ <=> Glutathione disulfide + NADPH + H+ (R00115, EC 1.8.1.7). Catalysed by glutathione reductase (NADPH): gor (BARBAKC583_0604).
- L-Asparagine <=> L-Aspartate. L-Asparagine + H2O <=> L-Aspartate + Ammonia (R00485, EC 3.5.1.1). Catalysed by L-asparaginase: BARBAKC583_1262.
- ITP <=> IMP. ITP + H2O <=> IMP + Diphosphate (R00720, EC 3.6.1.66). Catalysed by XTP/dITP diphosphohydrolase: rdgB.
- ITP <=> IDP. ATP + IDP <=> ADP + ITP (R00722, EC 2.7.4.6). Catalysed by nucleoside-diphosphate kinase: ndk.
- Acyl-[acyl-carrier protein] <=> trans-2,3-Dehydroacyl-[acyl-carrier protein]. Acyl-[acyl-carrier protein] + NADP+ <=> trans-2,3-Dehydroacyl-[acyl-carrier protein] + NADPH + H+ (R01404, EC 1.3.1.10). Catalysed by enoyl-[acyl-carrier protein] reductase I: BARBAKC583_0396, BARBAKC583_1270.
- Pyridoxal <=> Pyridoxamine. Pyridoxamine + H2O + Oxygen <=> Pyridoxal + Ammonia + Hydrogen peroxide (R01710, EC 1.4.3.5). Catalysed by pyridoxamine 5'-phosphate oxidase: pdxH.
- Pyridoxal <=> Pyridoxine. Pyridoxine + Oxygen <=> Pyridoxal + Hydrogen peroxide (R01711, EC 1.4.3.5). Catalysed by pyridoxamine 5'-phosphate oxidase: pdxH.
- (R)-S-Lactoylglutathione <=> (R)-Lactate. (R)-S-Lactoylglutathione + H2O <=> Glutathione + (R)-Lactate (R01736, EC 3.1.2.6). Catalysed by hydroxyacylglutathione hydrolase: BARBAKC583_0988.
- Imidazole-4-acetaldehyde <=> Imidazole-4-acetate. Imidazole-4-acetaldehyde + NAD+ + H2O <=> Imidazole-4-acetate + NADH + H+ (R04065, EC 1.2.1.3). Catalysed by aldehyde dehydrogenase (NAD+): BARBAKC583_0289.
- Nicotinamide D-ribonucleotide <=> NAD+. ATP + Nicotinamide D-ribonucleotide <=> Diphosphate + NAD+ (R00137, EC 2.7.7.18). Catalysed by nicotinate-nucleotide adenylyltransferase: nadD.
- beta-D-Fructose 6-phosphate <=> alpha-D-Glucose 6-phosphate. alpha-D-Glucose 6-phosphate <=> beta-D-Fructose 6-phosphate (R02740, EC 5.3.1.9). Catalysed by glucose-6-phosphate isomerase: pgi.
- 3-Oxoacyl-[acyl-carrier protein] <=> (3R)-3-Hydroxyacyl-[acyl-carrier protein]. (3R)-3-Hydroxyacyl-[acyl-carrier protein] + NADP+ <=> 3-Oxoacyl-[acyl-carrier protein] + NADPH + H+ (R02767, EC 1.1.1.100). Catalysed by 3-oxoacyl-[acyl-carrier protein] reductase: fabG.
- (3R)-3-Hydroxyacyl-[acyl-carrier protein] <=> trans-2,3-Dehydroacyl-[acyl-carrier protein]. (3R)-3-Hydroxyacyl-[acyl-carrier protein] <=> trans-2,3-Dehydroacyl-[acyl-carrier protein] + H2O (R10208, EC 4.2.1.59). Catalysed by 3-hydroxyacyl-[acyl-carrier protein] dehydratase / trans-2-decenoyl-[acyl-carrier protein] isomerase: fabA; 3-hydroxyacyl-[acyl-carrier-protein] dehydratase: fabZ.
- UDP-N-acetylmuramoyl-L-alanine <=> UDP-N-acetylmuramoyl-L-alanyl-D-glutamate. ATP + UDP-N-acetylmuramoyl-L-alanine + D-Glutamate <=> ADP + Orthophosphate + UDP-N-acetylmuramoyl-L-alanyl-D-glutamate (R02783, EC 6.3.2.9). Catalysed by UDP-N-acetylmuramoylalanine--D-glutamate ligase: murD (BARBAKC583_0949).
- UDP-N-acetylmuramoyl-L-alanyl-gamma-D-glutamyl-L-lysine <=> UDPMurNAc(oyl-L-Ala-D-gamma-Glu-L-Lys-D-Ala-D-Ala). ATP + UDP-N-acetylmuramoyl-L-alanyl-gamma-D-glutamyl-L-lysine + D-Alanyl-D-alanine <=> ADP + Orthophosphate + UDPMurNAc(oyl-L-Ala-D-gamma-Glu-L-Lys-D-Ala-D-Ala) (R04573, EC 6.3.2.10). Catalysed by UDP-N-acetylmuramoyl-tripeptide--D-alanyl-D-alanine ligase: murF.
- UDPMurNAc(oyl-L-Ala-D-gamma-Glu-L-Lys-D-Ala-D-Ala) <=> MurAc(oyl-L-Ala-D-gamma-Glu-L-Lys-D-Ala-D-Ala)-diphospho-undecaprenol. UDPMurNAc(oyl-L-Ala-D-gamma-Glu-L-Lys-D-Ala-D-Ala) + di-trans,poly-cis-Undecaprenyl phosphate <=> UMP + MurAc(oyl-L-Ala-D-gamma-Glu-L-Lys-D-Ala-D-Ala)-diphospho-undecaprenol (R05629, EC 2.7.8.13). Catalysed by phospho-N-acetylmuramoyl-pentapeptide-transferase: mraY.
- MurAc(oyl-L-Ala-D-gamma-Glu-L-Lys-D-Ala-D-Ala)-diphospho-undecaprenol <=> Undecaprenyl-diphospho-N-acetylmuramoyl-(N-acetylglucosamine)-L-alanyl-gamma-D-glutamyl-L-lysyl-D-alanyl-D-alanine. MurAc(oyl-L-Ala-D-gamma-Glu-L-Lys-D-Ala-D-Ala)-diphospho-undecaprenol + UDP-N-acetyl-alpha-D-glucosamine <=> Undecaprenyl-diphospho-N-acetylmuramoyl-(N-acetylglucosamine)-L-alanyl-gamma-D-glutamyl-L-lysyl-D-alanyl-D-alanine + UDP (R05662, EC 2.4.1.227). Catalysed by UDP-N-acetylglucosamine--N-acetylmuramyl-(pentapeptide) pyrophosphoryl-undecaprenol N-acetylglucosamine transferase: murG.
- XTP <=> Xanthosine 5'-phosphate. XTP + H2O <=> Xanthosine 5'-phosphate + Diphosphate (R02720, EC 3.6.1.66). Catalysed by XTP/dITP diphosphohydrolase: rdgB.
- Pantetheine <=> Pantetheine 4'-phosphate. ATP + Pantetheine <=> ADP + Pantetheine 4'-phosphate (R02971, EC 2.7.1.33). Catalysed by type I pantothenate kinase: coaA.
- UDP-N-acetylmuramoyl-L-alanine <=> UDP-N-acetylmuramate. ATP + UDP-N-acetylmuramate + L-Alanine <=> ADP + Orthophosphate + UDP-N-acetylmuramoyl-L-alanine (R03193, EC 6.3.2.8). Catalysed by UDP-N-acetylmuramate--alanine ligase: murC (BARBAKC583_0946).
- 4-Trimethylammoniobutanal <=> 4-Trimethylammoniobutanoate. 4-Trimethylammoniobutanal + NAD+ + H2O <=> 4-Trimethylammoniobutanoate + NADH + H+ (R03283, EC 1.2.1.3). Catalysed by aldehyde dehydrogenase (NAD+): BARBAKC583_0289.
- 2',3'-Cyclic AMP <=> 3'-AMP. 2',3'-Cyclic AMP + H2O <=> 3'-AMP (R03537, EC 3.1.4.16). Catalysed by 2',3'-cyclic-nucleotide 2'-phosphodiesterase: BARBAKC583_0202.
- 2',3'-Cyclic UMP <=> 3'-UMP. 2',3'-Cyclic UMP + H2O <=> 3'-UMP (R03538, EC 3.1.4.16). Catalysed by 2',3'-cyclic-nucleotide 2'-phosphodiesterase: BARBAKC583_0202.
- Carbamate <=> Carbamoyl phosphate. ATP + Carbamate <=> ADP + Carbamoyl phosphate (R01395, EC 6.3.5.5). Catalysed by carbamoyl-phosphate synthase large subunit: carB; carbamoyl-phosphate synthase small subunit: carA.
- L-Selenocysteine <=> L-Alanine + Hydrogen selenide. L-Selenocysteine + Reduced acceptor <=> Hydrogen selenide + L-Alanine + Acceptor (R03599, EC 4.4.1.16). Catalysed by cysteine desulfurase / selenocysteine lyase: sufS (BARBAKC583_0813).
- Glutaminyl-tRNA <=> L-Glutamyl-tRNA(Gln). Glutaminyl-tRNA + L-Glutamate + Orthophosphate + ADP <=> L-Glutamyl-tRNA(Gln) + L-Glutamine + ATP + H2O (R03905, EC 6.3.5.7). Catalysed by aspartyl-tRNA(Asn)/glutamyl-tRNA(Gln) amidotransferase subunit A: gatA (BARBAKC583_0835); aspartyl-tRNA(Asn)/glutamyl-tRNA(Gln) amidotransferase subunit B: gatB (BARBAKC583_0554); aspartyl-tRNA(Asn)/glutamyl-tRNA(Gln) amidotransferase subunit C: gatC (BARBAKC583_0836).
- 2',3'-Cyclic CMP <=> 3'-CMP. 2',3'-Cyclic CMP + H2O <=> 3'-CMP (R03929, EC 3.1.4.16). Catalysed by 2',3'-cyclic-nucleotide 2'-phosphodiesterase: BARBAKC583_0202.
- 5-Hydroxyindoleacetaldehyde <=> 5-Hydroxyindoleacetate. 5-Hydroxyindoleacetaldehyde + NAD+ + H2O <=> 5-Hydroxyindoleacetate + H+ + NADH (R04903, EC 1.2.1.3). Catalysed by aldehyde dehydrogenase (NAD+): BARBAKC583_0289.
- L-Selenomethionine <=> Selenomethionyl-tRNA(Met). ATP + L-Selenomethionine + tRNA(Met) <=> AMP + Diphosphate + Selenomethionyl-tRNA(Met) (R04773, EC 6.1.1.10). Catalysed by methionyl-tRNA synthetase: metG (BARBAKC583_0820).
- 2',3'-Cyclic GMP <=> Guanosine 3'-phosphate. 2',3'-Cyclic GMP + H2O <=> Guanosine 3'-phosphate (R05135, EC 3.1.4.16). Catalysed by 2',3'-cyclic-nucleotide 2'-phosphodiesterase: BARBAKC583_0202.
- trans-3-Chloroacrylic acid <=> trans-3-Chloroallyl aldehyde. trans-3-Chloroallyl aldehyde + H2O <=> trans-3-Chloroacrylic acid + 2 H+ (R05237, EC 1.2.1.3). Catalysed by aldehyde dehydrogenase (NAD+): BARBAKC583_0289.
- cis-3-Chloroacrylic acid <=> cis-3-Chloroallyl aldehyde. cis-3-Chloroallyl aldehyde + H2O <=> cis-3-Chloroacrylic acid + 2 H+ (R05238, EC 1.2.1.3). Catalysed by aldehyde dehydrogenase (NAD+): BARBAKC583_0289.
- Chloroacetic acid <=> Chloroacetaldehyde. Chloroacetaldehyde + NAD+ + H2O <=> Chloroacetic acid + NADH + H+ (R05286, EC 1.2.1.3). Catalysed by aldehyde dehydrogenase (NAD+): BARBAKC583_0289.
- (S)-2-Aminobutanoate <=> 2-Oxobutanoate. (S)-2-Aminobutanoate + 2-Oxoglutarate <=> 2-Oxobutanoate + L-Glutamate (R10991, EC 2.6.1.42). Catalysed by branched-chain amino acid aminotransferase: ilvE.
- (S)-2-Aminobutanoate <=> gamma-L-Glutamyl-L-2-aminobutyrate. ATP + L-Glutamate + (S)-2-Aminobutanoate <=> ADP + Orthophosphate + gamma-L-Glutamyl-L-2-aminobutyrate (R10993, EC 6.3.2.2). Catalysed by glutamate---cysteine ligase: BARBAKC583_0301.
- gamma-L-Glutamyl-L-2-aminobutyrate <=> Ophthalmate. ATP + gamma-L-Glutamyl-L-2-aminobutyrate + Glycine <=> ADP + Orthophosphate + Ophthalmate (R10994, EC 6.3.2.3). Catalysed by glutathione synthase: gshB.
- H. pylori KDO2-lipid IVA <=> Stearoyl-KDO2-lipid IVA. Octadecanoyl-[acyl-carrier protein] + H. pylori KDO2-lipid IVA <=> Stearoyl-KDO2-lipid IVA + Acyl-carrier protein (R12193, EC 2.3.1.-). Catalysed by Kdo2-lipid IVA lauroyltransferase/acyltransferase: BARBAKC583_0617.
- Acyl-[acyl-carrier protein] <=> Acyl phosphate. Acyl-[acyl-carrier protein] + Orthophosphate <=> Acyl phosphate + Acyl-carrier protein (R12240, EC 2.3.1.274). Catalysed by phosphate acyltransferase: plsX (BARBAKC583_0637).
- Acyl-[acyl-carrier protein] + Malonyl-[acyl-carrier protein] <=> 3-Oxoacyl-[acyl-carrier protein] + CO2 + Acyl-carrier protein (R02768, EC 2.3.1.179, 2.3.1.41). Catalysed by 3-oxoacyl-[acyl-carrier-protein] synthase I: BARBAKC583_1269; 3-oxoacyl-[acyl-carrier-protein] synthase II: fabF, BARBAKC583_0619.

Other genes on the map
- atpB (BARBAKC583_0376): ATP synthase F0, A subunit [K02108]
- BARBAKC583_0378: ATP synthase F0, B subunit family protein [K02109]
- BARBAKC583_0379: ATP synthase F0, B subunit family protein [K02109]
- BARBAKC583_0377: ATP synthase F0, C subunit [K02110]
- atpA (BARBAKC583_0112): ATP synthase F1, alpha subunit [K02111; EC 7.1.2.2, 7.2.2.1]
- atpD (BARBAKC583_0114): ATP synthase F1, beta subunit [K02112; EC 7.1.2.2, 7.2.2.1]
- atpH (BARBAKC583_0111): ATP synthase F1, delta subunit [K02113]
- atpC (BARBAKC583_0115): ATP synthase F1, epsilon subunit [K02114]
- atpG (BARBAKC583_0113): ATP synthase F1, gamma subunit [K02115]
- cyoC (BARBAKC583_1273): cytochrome o ubiquinol oxidase, subunit III [K02299]
- cyoD (BARBAKC583_1272): cytochrome o ubiquinol oxidase, subunit IV [K02300]
- BARBAKC583_0953: putative penicillin binding protein [K03587; EC 3.4.16.4]
- mtgA (BARBAKC583_0121): monofunctional biosynthetic peptidoglycan transglycosylase [K03814; EC 2.4.99.28]
- BARBAKC583_0803: penicillin-binding protein, 1A [K05366; EC 2.4.99.28, 3.4.16.4]
- BARBAKC583_0577: D-alanyl-D-alanine carboxypeptidase [K07258; EC 3.4.16.4]
- BARBAKC583_1235: cytochrome c family protein [K08738]

The pathway described above: Metabolic pathways - Bartonella bacilliformis
KEGG pathway bbk01100

Modules complete in this genome
- Ornithine biosynthesis, glutamate => ornithine (M00028)
- De novo purine biosynthesis, PRPP + glutamine => IMP (M00048)
- Adenine ribonucleotide biosynthesis, IMP => ADP,ATP (M00049)
- Guanine ribonucleotide biosynthesis, IMP => GDP,GTP (M00050)
- Pyrimidine ribonucleotide biosynthesis, UMP => UDP/UTP,CDP/CTP (M00052)
- Deoxyribonucleotide biosynthesis, ADP/GDP/CDP/UDP => dATP/dGTP/dCTP/dUTP (M00053)
- NADH:quinone oxidoreductase, prokaryotes (M00144)
- Succinate dehydrogenase, prokaryotes (M00149)
- Citrate cycle, first carbon oxidation, oxaloacetate => 2-oxoglutarate (M00010)
- Citrate cycle, second carbon oxidation, 2-oxoglutarate => oxaloacetate (M00011)
- PRPP biosynthesis, ribose-5P => PRPP (M00005)
- Glutathione biosynthesis, glutamate => glutathione (M00118)
- Pentose phosphate pathway, non-oxidative phase, fructose-6P => ribose-5P (M00007)
- Citrate cycle (TCA cycle, Krebs cycle) (M00009)
- Proline biosynthesis, glutamate => proline (M00015)
- Lysine biosynthesis, succinyl-DAP pathway, aspartate => lysine (M00016)
- Coenzyme A biosynthesis, pantothenate => CoA (M00120)
- Glycine cleavage system (M00621)
- Cytochrome o ubiquinol oxidase (M00417)
- F-type ATPase, prokaryotes and chloroplasts (M00157)
- Fatty acid biosynthesis, initiation (M00082)
- Fatty acid biosynthesis, elongation (M00083)
- Pyruvate oxidation, pyruvate => acetyl-CoA (M00307)
- Phosphatidylethanolamine (PE) biosynthesis, PA => PS => PE (M00093)
- CAM (Crassulacean acid metabolism), light (M00169)
- Arginine biosynthesis, ornithine => arginine (M00844)
- Lipoic acid biosynthesis, plants and bacteria, octanoyl-ACP => dihydrolipoyl-E2/H (M00881)
- Pyrimidine deoxyribonucleotide biosynthesis, UDP => dTTP (M00938)
- UDP-GlcNAc biosynthesis, prokaryotes, Fru-6P => UDP-GlcNAc (M00909)
- UDP-MurNAc biosynthesis, Fru-6P => UDP-MurNAc (M00995)

Related pathways
- Glycolysis / Gluconeogenesis; Citrate cycle (TCA cycle); Pentose phosphate pathway; Pentose and glucuronate interconversions; Fructose and mannose metabolism; Galactose metabolism; Fatty acid biosynthesis; Ubiquinone and other terpenoid-quinone biosynthesis; Oxidative phosphorylation; Arginine biosynthesis; Purine metabolism; Pyrimidine metabolism; Alanine, aspartate and glutamate metabolism; Glycine, serine and threonine metabolism; Monobactam biosynthesis; Cysteine and methionine metabolism; Valine, leucine and isoleucine degradation; Valine, leucine and isoleucine biosynthesis; Lysine biosynthesis; Lysine degradation; Arginine and proline metabolism; Carbapenem biosynthesis; Tryptophan metabolism; Phenylalanine, tyrosine and tryptophan biosynthesis; beta-Alanine metabolism; Selenocompound metabolism; Cyanoamino acid metabolism; D-Amino acid metabolism; Glutathione metabolism; Starch and sucrose metabolism; Amino sugar and nucleotide sugar metabolism; Streptomycin biosynthesis; Lipopolysaccharide biosynthesis; O-Antigen nucleotide sugar biosynthesis; Peptidoglycan biosynthesis; Teichoic acid biosynthesis; Glycerolipid metabolism; Inositol phosphate metabolism; Glycerophospholipid metabolism; Pyruvate metabolism; Chloroalkane and chloroalkene degradation; Glyoxylate and dicarboxylate metabolism; Propanoate metabolism; One carbon pool by folate; Methane metabolism; Carbon fixation by Calvin cycle; Other carbon fixation pathways; Thiamine metabolism; Riboflavin metabolism; Vitamin B6 metabolism; Nicotinate and nicotinamide metabolism; Pantothenate and CoA biosynthesis; Biotin metabolism; Lipoic acid metabolism; Folate biosynthesis; Porphyrin metabolism; Terpenoid backbone biosynthesis; Carotenoid biosynthesis; Nitrogen metabolism
